One subsystem of Proteus_mirabilis_HI4320_SEED_model (emmamglass/reconstructor), a genome-scale metabolic model of Proteus mirabilis HI4320: 3 reactions and 2 genes.
The model file names no subsystems; reactions are grouped by the subsystem or pathway that their identifiers have in BiGG, VMH, KEGG or MetaCyc, so a group may be only a fragment of its pathway.

- NAD + 4-Hydroxy-5-phenyltetrahydro-1,3-oxazin-2-one ⇌ NADH + H+ + 5-Phenyl-1,3-oxazinane-2,4-dione in the cytosol_0. 4-hydroxy-5-phenyltetrahydro-1,3-oxazin-2-one:NAD+ oxidoreductase (EC 1.1.1.1), encoded by fig|529507.6.peg.640 or fig|529507.6.peg.1434.
- NADH + H+ + Aldophosphamide ⇌ NAD + Alcophosphamide in the cytosol_0. alcophosphamide:NAD+ oxidoreductase (EC 1.1.1.1), encoded by fig|529507.6.peg.640 or fig|529507.6.peg.1434.
- NAD + 2-Phenyl-1,3-propanediol monocarbamate ⇌ NADH + H+ + 3-Carbamoyl-2-phenylpropionaldehyde in the cytosol_0. 2-phenyl-1,3-propanediol monocarbamate:NAD+ oxidoreductase (EC 1.1.1.1), encoded by fig|529507.6.peg.640 or fig|529507.6.peg.1434.

Genes: fig|529507.6.peg.640, fig|529507.6.peg.1434

Subsystem: Drug metabolism - cytochrome P450